Path2Models BMID000000141698: Phosphonate and phosphinate metabolism
Organism: Haemophilus influenzae F3031
1 reaction and 1 gene.
The model assigns no subsystems; reactions are grouped by the KEGG pathway of their KEGG reaction, so a group may be only a fragment of its pathway. Arrows are two-way because the pipeline did not curate directions.

1. Phosphonoacetate phosphonohydrolase (MNXR6705_i), EC 3.11.1.2
   H2O + hydrogen phosphonatoacetate(2-) ⇌ H(+) + acetate + phosphate  (intracellular)
   Genes: HIBPF00510